One subsystem of B_producta (DriesClose/Validation-PaRMMoSaHN), a genome-scale metabolic model of an organism or community that the file does not name: 3 reactions and 4 genes.

reaction | equation | compartment | EC | gene rule | PMID
L-serine ammonia-lyase | L-Serine -> Pyruvate + NH3 | cytosol | 4.3.1.17, 4.2.1.13 | OCPOBL_03945 and OCPOBL_03950 | -
alanine racemase | L-Alanine <-> D-Alanine | cytosol | 5.1.1.10, 5.1.1.1 | OCPOBL_08440 | -
L-threonine ammonia-lyase (2-oxobutanoate-forming) | L-Threonine -> NH3 + 2-Oxobutyrate | cytosol | 4.3.1.19, 4.2.1.16 | OCPOBL_05135 | -

Genes: OCPOBL_03945, OCPOBL_03950, OCPOBL_08440, OCPOBL_05135

Subsystem: PWY-8443